One subsystem of model_1 (rafaefarrukh/BSc_Thesis), a genome-scale metabolic model of an organism or community that the file does not name: 8 reactions and 7 genes.
The model file names no subsystems; reactions are grouped by the subsystem or pathway that their identifiers have in BiGG, VMH, KEGG or MetaCyc, so a group may be only a fragment of its pathway.

1. Adenylate kinase (Inorganic triphosphate), EC 2.7.4.3
   AMP + Inorganic triphosphate <=> ADP + Diphosphate  (cytosol)
   Genes: BHNFPM_00177

2. ATP pyridoxal 5'-phosphotransferase
   ATP + Pyridoxamine => ADP + H+ + Pyridoxamine 5'-phosphate  (cytosol)
   Genes: BHNFPM_04219

3. CMP deaminase, EC 3.5.4.12
   CMP + H2O + H+ => Ammonium + UMP  (cytosol)
   Genes: BHNFPM_03004

4. CTP synthase  NH3, EC 6.3.4.2
   ATP + Ammonium + UTP => ADP + CTP + 2 H+ + Phosphate  (cytosol)
   Genes: BHNFPM_04185

5. 5-Methylcytosine aminohydrolase, EC 3.5.4.1
   5-Methylcytosine + H2O + H+ => Ammonium + Thymine  (cytosol)
   Genes: BHNFPM_00030

6. NAD kinase dTTP
   DTTP + NAD+ <=> DTDP + H+ + NADP+  (cytosol)
   Genes: BHNFPM_01742

7. Pyrimidine-nucleoside phosphorylase (cytosine)
   Cytidine + Phosphate => Cytosine + Alpha-D-Ribose 1-phosphate  (cytosol)
   Genes: BHNFPM_02780 Closed in the default model.

8. Pyrimidine-nucleoside phosphorylase (uracil)
   Phosphate + Uridine => Alpha-D-Ribose 1-phosphate + Uracil  (cytosol)
   Genes: BHNFPM_02780

Genes: BHNFPM_00177, BHNFPM_04219, BHNFPM_03004, BHNFPM_04185, BHNFPM_00030, BHNFPM_01742, BHNFPM_02780

Subsystem: Nucleotide Metabolism